Histidine metabolism in Campylobacter jejuni subsp jejuni LMG 23218
Subsystem of AGORA2 Campylobacter jejuni subsp jejuni LMG 23218, a genome-scale metabolic model of Campylobacter jejuni subsp jejuni LMG 23218, version 2.01. It holds 15 reactions and 13 genes.

reaction | equation | compartment | EC | gene rule | PMID
ATP phosphoribosyltransferase | ATP + 5-Phospho-alpha-D-ribose 1-diphosphate => Diphosphate + 1-(5-Phosphoribosyl)-ATP | cytosol | 2.4.2.17 | 889240.3.1668_1.peg | -
phosphoribosyl-ATP pyrophosphatase | Water + 1-(5-Phosphoribosyl)-ATP => proton + Diphosphate + 1-(5-Phosphoribosyl)-AMP | cytosol | 3.6.1.31 | 889240.3.1675_5_4.peg | -
phosphoribosyl-AMP cyclohydrolase | Water + 1-(5-Phosphoribosyl)-AMP => 1-(5-Phosphoribosyl)-5-[(5-phosphoribosylamino)methylideneamino]imidazole-4-carboxamide | cytosol | 3.5.4.19 | 889240.3.1675_5_4.peg | -
1-(5-phosphoribosyl)-5-[(5-phosphoribosylamino)methylideneamino)imidazole-4-carboxamide isomerase | 1-(5-Phosphoribosyl)-5-[(5-phosphoribosylamino)methylideneamino]imidazole-4-carboxamide <=> 5-[(5-phospho-1-deoxyribulos-1-ylamino)methylideneamino]-1-(5-phosphoribosyl)imidazole-4-carboxamide | cytosol | 5.3.1.16 | 889240.3.1672_6.peg | -
Imidazole-glycerol-3-phosphate synthase | L-glutamine + 5-[(5-phospho-1-deoxyribulos-1-ylamino)methylideneamino]-1-(5-phosphoribosyl)imidazole-4-carboxamide => 5-Amino-1-(5-Phospho-D-ribosyl)imidazole-4-carboxamide + D-erythro-1-(Imidazol-4-yl)glycerol 3-phosphate + L-glutamate + proton | cytosol | 2.4.2.- | 889240.3.1621_7.peg | -
imidazoleglycerol-phosphate dehydratase | D-erythro-1-(Imidazol-4-yl)glycerol 3-phosphate => Water + 3-(Imidazol-4-yl)-2-oxopropyl phosphate | cytosol | 4.2.1.19 | 889240.3.1670_11_8.peg | -
Histidinol-phosphate aminotransferase (EC 2.6.1.9) | 2-Oxoglutarate + L-Histidinol phosphate <=> L-glutamate + 3-(Imidazol-4-yl)-2-oxopropyl phosphate | cytosol | 2.6.1.9 | 889240.3.1202_9.peg | -
formimidoylglutamase | N-Formimidoyl-L-glutamate + Water + proton => Formamide + L-glutamate | cytosol | 3.5.3.8 | CJE102_RS07145 | -
histidinol-phosphatase | Water + L-Histidinol phosphate => L-Histidinol + hydrogenphosphate | cytosol | 3.1.3.15 | 889240.3.1670_11_8.peg | -
histidinol dehydrogenase | Water + L-Histidinol + 2 Nicotinamide adenine dinucleotide => 3 proton + L-histidine + 2 Nicotinamide adenine dinucleotide - reduced | cytosol | 1.1.1.23 | 889240.3.1669_15.peg | -
L-histidinol:NAD+ oxidoreductase | L-Histidinol + Nicotinamide adenine dinucleotide <=> proton + L-Histidinal + Nicotinamide adenine dinucleotide - reduced | cytosol | - | (WP_002858444.1 or CJE102_RS00425) or (WP_002858444.1 or CJE102_RS00425) | -
L-histidinal:NAD+ oxidoreductase | Water + L-Histidinal + Nicotinamide adenine dinucleotide => 2 proton + L-histidine + Nicotinamide adenine dinucleotide - reduced | cytosol | - | (CJE102_RS00425 or WP_002858444.1) or (WP_002858444.1 or CJE102_RS00425) | -
Imidazole Acetaldeyde Dehydrogenase | Water + imidazole-4-acetaldehyde + Nicotinamide adenine dinucleotide => 2 proton + imidazol-4-ylacetate + Nicotinamide adenine dinucleotide - reduced | cytosol | 1.2.1.3 | WP_002871645.1 | -
iad[c] amidohydrolase | Water + Indole-3-acetamide => indole-3-acetate + Ammonium | cytosol | 3.5.1.4 | CJE102_RS07170 | -
N-Formyl-L-aspartate amidohydrolase | Water + N-Formyl-L-aspartate <=> L-aspartate + Formate | cytosol | - | CJE102_RS04410 | -

Genes: 889240.3.1668_1.peg, CJE102_RS07145, 889240.3.1669_15.peg, WP_002858444.1, CJE102_RS00425, 889240.3.1670_11_8.peg, 889240.3.1202_9.peg, 889240.3.1621_7.peg, WP_002871645.1, CJE102_RS07170, CJE102_RS04410, 889240.3.1675_5_4.peg, 889240.3.1672_6.peg